Cardiolipin Biosynthesis CL(i-15:0/17:0/18:0/i-18:0) (SMP0237622, PW239368)

Organism: Homo sapiens
Category: Metabolite Pathway / Metabolic

Summary:
Cardiolipin (CL) is an important component of the inner mitochondrial membrane where it constitutes about 20% of the total lipid composition. It is essential for the optimal function of numerous enzymes that are involved in mitochondrial energy metabolism (Wikipedia). Cardiolipin biosynthesis occurs mainly in the mitochondria, but there also exists an alternative synthesis route for CDP-diacylglycerol that takes place in the endoplasmic reticulum. This second route may supplement this pathway. All membrane-localized enzymes are coloured dark green in the image. First, dihydroxyacetone phosphate (or glycerone phosphate) from glycolysis is used by the cytosolic enzyme glycerol-3-phosphate dehydrogenase [NAD(+)] to synthesize sn-glycerol 3-phosphate. Second, the mitochondrial outer membrane enzyme glycerol-3-phosphate acyltransferase esterifies an acyl-group to the sn-1 position of sn-glycerol 3-phosphate to form 1-acyl-sn-glycerol 3-phosphate (lysophosphatidic acid or LPA). Third, the enzyme 1-acyl-sn-glycerol-3-phosphate acyltransferase converts LPA into phosphatidic acid (PA or 1,2-diacyl-sn-glycerol 3-phosphate) by esterifying an acyl-group to the sn-2 position of the glycerol backbone. PA is then transferred to the inner mitochondrial membrane to continue cardiolipin synthesis. Fourth, magnesium-dependent phosphatidate cytidylyltransferase catalyzes the conversion of PA into CDP-diacylglycerol. Fifth, CDP-diacylglycerol--glycerol-3-phosphate 3-phosphatidyltransferase synthesizes phosphatidylglycerophosphate (PGP). Sixth, phosphatidylglycerophosphatase and protein-tyrosine phosphatase dephosphorylates PGP to form phosphatidylglycerol (PG). Last, cardiolipin synthase catalyzes the synthesis of cardiolipin by transferring a phosphatidyl group from a second CDP-diacylglycerol to PG. It requires a divalent metal cation cofactor.

Proteins:
Glycerol-3-phosphate dehydrogenase [NAD(+)], cytoplasmic (GPD1, P21695); 1-Acyl-sn-glycerol-3-phosphate acyltransferase epsilon (AGPAT5, Q9NUQ2); Phosphatidate cytidylyltransferase 2 (CDS2, O95674); CDP-diacylglycerol--glycerol-3-phosphate 3-phosphatidyltransferase, mitochondrial (PGS1, Q32NB8); Phosphatidylglycerophosphatase and protein-tyrosine phosphatase 1 (PTPMT1, Q8WUK0); Cardiolipin synthase (CRLS1, Q9UJA2); Glycerol-3-phosphate acyltransferase

Genes in the diagram:
GPAM

Metabolites:
Coenzyme A; Cytidine monophosphate; Cytidine triphosphate; Dihydroxyacetone phosphate; Glycerol 3-phosphate; Heptadecanoyl-CoA; Hydrogen Ion; Isopentadecanoyl-CoA; LysoPA(i-15:0/0:0); NAD; NADH; PG(16:0/16:0); Phosphate; Pyrophosphate; Water

Reactions among these elements:
1. Dihydroxyacetone phosphate + NADH => Glycerol 3-phosphate + NAD; catalyst: Glycerol-3-phosphate dehydrogenase [NAD(+)], cytoplasmic (GPD1)
2. Isopentadecanoyl-CoA + Glycerol 3-phosphate => Coenzyme A + LysoPA(i-15:0/0:0); catalyst: Glycerol-3-phosphate acyltransferase

References:
PMID 16678169, PMID 21173190, PMID 22409430, PMID 18238778, PMID 16460752, PMID 24549054, PMID 7772607, PMID 14702039, PMID 17974005